One subsystem of Staphylococcus_aureus_subsp._aureus_JH1_SEED_model (yw595/SEED), a genome-scale metabolic model of Staphylococcus aureus subsp. aureus JH1: 7 reactions and 7 genes.

reaction | equation | compartment | EC | gene rule | PMID
Phosphoenolpyruvate:D-erythrose-4-phosphate | H2O + Phosphoenolpyruvate + D-Erythrose4-phosphate -> Phosphate + H+ + DAHP | cytosol | 4.1.2.15 | peg.96 | -
2-Dehydro-3-deoxy-D-arabino-heptonate 7-phosphate phosphate-lyase | DAHP -> Phosphate + H+ + 5-Dehydroquinate | cytosol | 4.2.3.4 | peg.1354 | -
3-Dehydroquinate hydro-lyase | 5-Dehydroquinate -> H2O + 3-Dehydroshikimate | cytosol | 4.2.1.10 | peg.2490 | -
Shikimate:NADP+ 5-oxidoreductase | NADP + Shikimate <-> NADPH + H+ + 3-Dehydroshikimate | cytosol | 1.1.1.282 | peg.1486 | -
ATP:shikimate 3-phosphotransferase | ATP + Shikimate <-> ADP + 3-phosphoshikimate | cytosol | 2.7.1.71 | peg.1333 | -
Phosphoenolpyruvate:3-phosphoshikimate | Phosphoenolpyruvate + 3-phosphoshikimate <-> Phosphate + H+ + 5-O--1-Carboxyvinyl-3-phosphoshikimate | cytosol | 2.5.1.19 | peg.1246 | -
5-O-(1-Carboxyvinyl)-3-phosphoshikimate phosphate-lyase | 5-O--1-Carboxyvinyl-3-phosphoshikimate -> Phosphate + H+ + Chorismate | cytosol | 4.2.3.5 | peg.1245 | -

Genes: peg.1246, peg.1354, peg.96, peg.1333, peg.1486, peg.2490, peg.1245

Subsystem: Common Pathway For Synthesis of Aromatic Compounds (DAHP synthase to chorismate)